Glycerophospholipid metabolism in Chlamydia pneumoniae J138
Subsystem of 138677.3 (emmamglass/Bacterial_Pathogens_GENRE_Database), a genome-scale metabolic model of Chlamydia pneumoniae J138. It holds 8 reactions and 9 genes.
The model file names no subsystems; reactions are grouped by the subsystem or pathway that their identifiers have in BiGG, VMH, KEGG or MetaCyc, so a group may be only a fragment of its pathway.
Gene identifiers with a prefix, such as puv:PUV_18040, appear to be sequence matches in KEGG and can belong to other species.

1. cardiolipin synthase, EC 2.7.8.-
   2 Phosphatidylglycerol ⇌ Glycerol + Cardiolipin  (cytosol)
   Genes: puv:PUV_18040 or sob:CSE16_12145

2. 2-Acyl-sn-glycero-3-phosphoethanolamine O-acyltransferase, EC 2.3.1.40
   L-1-Lysophosphatidylethanolamine + Acyl-[acyl-carrier protein] ⇌ Phosphatidylethanolamine + ACP  (cytosol)
   Genes: ney:NCS13_1_1792

3. Phsophatidyl-L-serine carboxy-lyase, EC 4.1.1.65
   ps_BS + H+ ⇌ CO2 + Phosphatidylethanolamine  (cytosol)
   Genes: cpn:CPn0839 or lmay:DPV73_12325

4. 1.1.1.8-RXN, EC 1.1.1.94
   NAD + Glycerol-3-phosphate ⇌ NADH + H+ + Glycerone-phosphate  (cytosol)
   Genes: cpn:CPn0855

5. Glycerol-3-Phosphate Dehydrogenase (Nad(P)+)-(Nadp), EC 1.1.1.94
   NADP + Glycerol-3-phosphate ⇌ NADPH + H+ + Glycerone-phosphate  (cytosol)
   Genes: cpn:CPn0855

6. CTP:phosphatidate cytidyltransferase, EC 2.7.7.41
   CTP + 1,2-diacyl-sn-glycerol 3-phosphate ⇌ PPi + CDP-diacylglycerol  (cytosol)
   Genes: cpn:CPn0567

7. CDPdiacylglycerol:sn-glycerol-3-phosphate 3-phosphatidyltransferase, EC 2.7.8.5
   Glycerol-3-phosphate + CDP-diacylglycerol ⇌ Phosphatidylglycerophosphate + CMP + H+  (cytosol)
   Genes: cpn:CPn0947 or cpn:CPn0615

8. 2,3-bis-(O-phytanyl)-sn-glycerol 1-phosphate:acceptor oxidoreductase, EC 1.3.99.34
   A + (2S)-2,3-bis{[(3R,7R,11R)-3,7,11,15-tetramethylhexadecyl]oxy}propyl phosphate ⇌ 2,3-Bis-O-(geranylgeranyl)glycerol 1-phosphate + AH2  (cytosol)